Glyoxylate and dicarboxylate metabolism in Bifidobacterium dentium
Subsystem of 1689.18 (emmamglass/Bacterial_Pathogens_GENRE_Database), a genome-scale metabolic model of Bifidobacterium dentium. It holds 6 reactions and 8 genes.
The model file names no subsystems; reactions are grouped by the subsystem or pathway that their identifiers have in BiGG, VMH, KEGG or MetaCyc, so a group may be only a fragment of its pathway.
The model names genes by KEGG entries, such as bde:BDP_1966. These are probably homologs, not this organism's own genes.

reaction | equation | compartment | EC | gene rule | PMID
Oxalyl-Coa Carboxy-Lyase (Formyl-Coa-Forming) | Oxalyl-CoA + H+ → Formyl-CoA + CO2 | cytosol | 4.1.1.8 | bde:BDP_1966 | -
1,2-Ethanediol:Nad+ Oxidoreductase | 1,2-Ethanediol + NAD ⇌ NADH + H+ + Glycolaldehyde | cytosol | 1.1.1.77 | bde:BDP_0538 | -
Phosphoglycolate Phosphatase, Glyoxysomal | 2-Phosphoglycolate + H2O → Phosphate + Glycolate | cytosol | 3.1.3.18 | bde:BDP_1158 or cgy:CGLY_10085 | -
Glycolate dehydrogenase (NAD) | NAD + Glycolate ⇌ Glyoxalate + NADH + H+ | cytosol | 1.1.1.26, 1.1.1.29, 1.1.99.14 | kro:BVG79_p1000110 | -
Formyltetrahydrofolate Hydrolase | H2O + 10-Formyltetrahydrofolate ⇌ Formate + H+ + Tetrahydrofolate | cytosol | 3.5.1.10 | sali:L593_08190 | -
Aminomethyltransferase | NAD + Glycine + Tetrahydrofolate ⇌ NADH + CO2 + NH3 + 5-10-Methylenetetrahydrofolate | cytosol | 1.4.4.2, 1.8.1.4, 2.1.2.10 | bdn:BBDE_1711 or bde:BDP_1305 | -